One subsystem of GSMM_BcATCC14579_C6 (alexjouvett/GSMM_BcATCC14579_C6), a genome-scale metabolic model of an organism or community that the file does not name: 53 reactions and 50 genes.
The model file names no subsystems; reactions are grouped by the subsystem or pathway that their identifiers have in BiGG, VMH, KEGG or MetaCyc, so a group may be only a fragment of its pathway.

1. 4 aminobutyrate reversible transport in via proton symport
   4-Aminobutanoate [extracellular space] + H+ [extracellular space] <-> 4-Aminobutanoate [cytosol] + H+ [cytosol]
   Genes: G_WP_000360113_1

2. Acetaldehyde reversible transport
   Acetaldehyde [extracellular space] <-> Acetaldehyde [cytosol]
   Genes: unknown gene

3. N-acetylneuraminate proton symport
   N-Acetylneuraminate [extracellular space] + H+ [extracellular space] -> N-Acetylneuraminate [cytosol] + H+ [cytosol]
   Genes: G_WP_001103412_1 or G_WP_001186921_1

4. L alanine reversible transport via proton symport
   L-Alanine [extracellular space] + H+ [extracellular space] <-> L-Alanine [cytosol] + H+ [cytosol]
   Genes: G_WP_000346373_1 or G_WP_000387162_1 or G_WP_000439275_1 or G_WP_000451037_1

5. Alanine-Sodium symporter
   L-Alanine [extracellular space] + Sodium [extracellular space] -> L-Alanine [cytosol] + Sodium [cytosol]
   Genes: G_WP_000451037_1

6. L arganine reversible transport via proton symport
   L-Arginine [extracellular space] + H+ [extracellular space] -> L-Arginine [cytosol] + H+ [cytosol]
   Genes: G_WP_000079993_1 or G_WP_000809373_1 or G_WP_001186301_1 or G_WP_001187104_1

7. L-asparate transport via proton symport (3 H)
   L-Aspartate [extracellular space] + 3 H+ [extracellular space] -> L-Aspartate [cytosol] + 3 H+ [cytosol]
   Genes: G_WP_000498700_1

8. Benzoate transport (diffusion)
   Benzoate [extracellular space] <-> Benzoate [cytosol]
   Genes: unknown gene

9. Lysine/Cadaverine antiporter
   1,5-Diaminopentane [cytosol] + H+ [extracellular space] + L-Lysine [extracellular space] -> H+ [cytosol] + L-Lysine [cytosol] + 1,5-Diaminopentane [extracellular space]

10. Choline transport via proton symport
   Choline [extracellular space] + H+ [extracellular space] <-> Choline [cytosol] + H+ [cytosol]

11. CO2 transporter via diffusion
   CO2 [extracellular space] <-> CO2 [cytosol]
   Genes: unknown gene

12. Carnitine/butyrobetaine antiporter
   Gamma-butyrobetaine [cytosol] + L-Carnitine [extracellular space] -> L-Carnitine [cytosol] + Gamma-butyrobetaine [extracellular space]

13. Cytidine transport in via sodium symport
   Cytidine [extracellular space] + Sodium [extracellular space] -> Cytidine [cytosol] + Sodium [cytosol]
   Genes: G_WP_001200484_1

14. Deoxyadenosine transport in via proton symport
   Deoxyadenosine [extracellular space] + H+ [extracellular space] -> Deoxyadenosine [cytosol] + H+ [cytosol]
   Genes: G_WP_000673842_1

15. Deoxycytidine transport in via proton symport
   Deoxycytidine [extracellular space] + H+ [extracellular space] -> Deoxycytidine [cytosol] + H+ [cytosol]
   Genes: G_WP_000273596_1 or G_WP_000673842_1 or G_WP_000876187_1 or G_WP_001051019_1

16. D lactate transport via proton symport
   H+ [extracellular space] + D-Lactate [extracellular space] <-> H+ [cytosol] + D-Lactate [cytosol]
   Genes: G_WP_001099335_1

17. Deoxyribose transport via ABC system
   ATP [cytosol] + H2O [cytosol] + Deoxyribose [extracellular space] -> ADP [cytosol] + H+ [cytosol] + Phosphate [cytosol] + Deoxyribose [cytosol]
   Genes: G_WP_000546778_1 and G_WP_000716152_1 and G_WP_001074641_1

18. Deoxyuridine transport in via proton symport
   Deoxyuridine [extracellular space] + H+ [extracellular space] -> Deoxyuridine [cytosol] + H+ [cytosol]
   Genes: G_WP_000673842_1

19. Ethanolamine transport via diffusion  extracellular
   Ethanolamine [extracellular space] <-> Ethanolamine [cytosol]

20. Fumarate transport via proton symport (3 H)
   Fumarate [extracellular space] + 3 H+ [extracellular space] -> Fumarate [cytosol] + 3 H+ [cytosol]
   Genes: G_WP_000498700_1

21. Glycolate transport via proton symport, reversible
   Glycolate [extracellular space] + H+ [extracellular space] <-> Glycolate [cytosol] + H+ [cytosol]
   Genes: G_WP_000996262_1 or G_WP_001099335_1

22. Glycerol transport via channel
   Glycerol [cytosol] <-> Glycerol [extracellular space]
   Genes: G_WP_001272200_1

23. Glycine reversible transport via proton symport
   Glycine [extracellular space] + H+ [extracellular space] <-> Glycine [cytosol] + H+ [cytosol]
   Genes: G_WP_000451037_1 or G_WP_001284404_1

24. Guanine reversible transport via proton symport
   Guanine [extracellular space] + H+ [extracellular space] -> Guanine [cytosol] + H+ [cytosol]
   Genes: G_WP_000482713_1 or G_WP_000833082_1

25. H2O transport via diffusion
   H2O [extracellular space] <-> H2O [cytosol]
   Genes: G_WP_000913210_1 or unknown gene

26. H2St
   Hydrogen sulfide [extracellular space] <-> Hydrogen sulfide [cytosol]
   Genes: unknown gene

27. Hypoxanthine reversible transport via proton symport
   H+ [extracellular space] + Hypoxanthine [extracellular space] -> H+ [cytosol] + Hypoxanthine [cytosol]
   Genes: G_WP_000482713_1 or G_WP_000833082_1

28. Potassium reversible transport  via proton symport
   H+ [extracellular space] + Potassium [extracellular space] -> H+ [cytosol] + Potassium [cytosol]
   Genes: G_WP_000504032_1 or G_WP_000653868_1 or (G_WP_000383526_1 and G_WP_000993980_1) or (G_WP_000504032_1 and G_WP_001204707_1)

29. Lactose transport via proton symport
   H+ [extracellular space] + Lactose [extracellular space] <-> H+ [cytosol] + Lactose [cytosol]

30. L lactate reversible transport via proton symport
   H+ [extracellular space] + L-Lactate [extracellular space] <-> H+ [cytosol] + L-Lactate [cytosol]
   Genes: G_WP_000543417_1 or G_WP_000996262_1 or G_WP_001099335_1

31. L lysine reversible transport via proton symport
   H+ [extracellular space] + L-Lysine [extracellular space] -> H+ [cytosol] + L-Lysine [cytosol]
   Genes: G_WP_001083376_1

32. Malate transport via proton symport (3 H)
   3 H+ [extracellular space] + L-Malate [extracellular space] -> 3 H+ [cytosol] + L-Malate [cytosol]
   Genes: G_WP_000498700_1

33. Maltopentaose transport via ABC system
   ATP [cytosol] + H2O [cytosol] + Maltopentaose [extracellular space] -> ADP [cytosol] + H+ [cytosol] + Maltopentaose [cytosol] + Phosphate [cytosol]
   Genes: G_WP_000571379_1

34. Maltotetraose transport via ABC system, EC 3.6.3
   ATP [cytosol] + H2O [cytosol] + Maltotetraose [extracellular space] -> ADP [cytosol] + H+ [cytosol] + Maltotetraose [cytosol] + Phosphate [cytosol]
   Genes: G_WP_000571379_1

35. Sodium proton antiporter  HNA is 11
   Sodium [cytosol] + H+ [extracellular space] -> H+ [cytosol] + Sodium [extracellular space]
   Genes: G_WP_000253731_1 or G_WP_000380225_1 or G_WP_000399967_1 or G_WP_000665496_1

36. Sodium proton antiporter (H:NA is 1.5)
   2 Sodium [cytosol] + 3 H+ [extracellular space] -> 3 H+ [cytosol] + 2 Sodium [extracellular space]
   Genes: G_WP_000994817_1

37. Ammonia reversible transport
   Ammonium [extracellular space] <-> Ammonium [cytosol]
   Genes: G_WP_001055852_1 or unknown gene

38. NO transport (diffusion)
   Nitric oxide [extracellular space] <-> Nitric oxide [cytosol]

39. O2 transport  diffusion
   O2 [extracellular space] <-> O2 [cytosol]
   Genes: unknown gene

40. Phosphate reversible transport via symport
   H+ [extracellular space] + Phosphate [extracellular space] <-> H+ [cytosol] + Phosphate [cytosol]
   Genes: G_WP_000380272_1

41. Pantothenate reversible transport via proton symport
   H+ [extracellular space] + (R)-Pantothenate [extracellular space] <-> H+ [cytosol] + (R)-Pantothenate [cytosol]
   Genes: G_WP_001098240_1

42. Pantothenate sodium symporter
   Sodium [extracellular space] + (R)-Pantothenate [extracellular space] <-> Sodium [cytosol] + (R)-Pantothenate [cytosol]
   Genes: G_WP_001104806_1

43. L proline reversible transport via proton symport
   H+ [extracellular space] + L-Proline [extracellular space] <-> H+ [cytosol] + L-Proline [cytosol]
   Genes: G_WP_000107207_1 or G_WP_000125939_1 or G_WP_000687595_1 or G_WP_001164897_1

44. Na+/Proline-L symporter
   Sodium [extracellular space] + L-Proline [extracellular space] -> Sodium [cytosol] + L-Proline [cytosol]
   Genes: G_WP_000687595_1

45. Putrescine/ornithine antiporter
   Ornithine [cytosol] + Putrescine [extracellular space] <-> Putrescine [cytosol] + Ornithine [extracellular space]
   Genes: G_WP_000546302_1

46. Pyruvate transport in via proton symport
   H+ [extracellular space] + Pyruvate [extracellular space] <-> H+ [cytosol] + Pyruvate [cytosol]
   Genes: G_WP_000543417_1

47. Spermidine transport out via proton antiport
   Spermidine [cytosol] + H+ [extracellular space] -> H+ [cytosol] + Spermidine [extracellular space]
   Genes: G_WP_000742961_1

48. Succintate transport via proton symport (3 H)
   3 H+ [extracellular space] + Succinate [extracellular space] -> 3 H+ [cytosol] + Succinate [cytosol]
   Genes: G_WP_000498700_1

49. Succinate transport via proton symport
   H+ [extracellular space] + Succinate [extracellular space] <-> H+ [cytosol] + Succinate [cytosol]
   Genes: G_WP_000498700_1

50. Thymidine transport in via sodium symport
   Sodium [extracellular space] + Thymidine [extracellular space] -> Sodium [cytosol] + Thymidine [cytosol]
   Genes: G_WP_001200484_1

51. Urea transport via facilitate diffusion
   Urea [extracellular space] <-> Urea [cytosol]

52. Uridine transport in via proton symport
   H+ [extracellular space] + Uridine [extracellular space] -> H+ [cytosol] + Uridine [cytosol]
   Genes: G_WP_000273596_1 or G_WP_000673842_1 or G_WP_000876187_1 or G_WP_001051019_1

53. Uridine transport in via sodium symport
   Sodium [extracellular space] + Uridine [extracellular space] -> Sodium [cytosol] + Uridine [cytosol]
   Genes: G_WP_001200484_1

Genes: G_WP_000360113_1, G_WP_001103412_1, G_WP_001186921_1, G_WP_000346373_1, G_WP_000387162_1, G_WP_000439275_1, G_WP_000451037_1, G_WP_000079993_1, G_WP_000809373_1, G_WP_001186301_1, G_WP_001187104_1, G_WP_000498700_1, G_WP_001200484_1, G_WP_000673842_1, G_WP_000273596_1, G_WP_000876187_1, G_WP_001051019_1, G_WP_001099335_1, G_WP_000546778_1, G_WP_000716152_1, G_WP_001074641_1, G_WP_000996262_1, G_WP_001272200_1, G_WP_001284404_1, G_WP_000482713_1, G_WP_000833082_1, G_WP_000913210_1, G_WP_000504032_1, G_WP_000653868_1, G_WP_000383526_1, G_WP_000993980_1, G_WP_001204707_1, G_WP_000543417_1, G_WP_001083376_1, G_WP_000571379_1, G_WP_000253731_1, G_WP_000380225_1, G_WP_000399967_1, G_WP_000665496_1, G_WP_000994817_1, G_WP_001055852_1, G_WP_000380272_1, G_WP_001098240_1, G_WP_001104806_1, G_WP_000107207_1, G_WP_000125939_1, G_WP_000687595_1, G_WP_001164897_1, G_WP_000546302_1, G_WP_000742961_1

Subsystem: Transport, extracellular